iCZ843_H_2 (abzuniga22/gem3): Glycolysis / Gluconeogenesis
Organism: an organism or community that the file does not name
18 reactions and 21 genes.
The model file names no subsystems; reactions are grouped by the subsystem or pathway that their identifiers have in BiGG, VMH, KEGG or MetaCyc, so a group may be only a fragment of its pathway.

reaction | equation | compartment | EC | gene rule | PMID
A1E: Aldose 1-epimerase | alpha-D-glucose <=> beta-D-glucose | cytoplasm | 5.1.3.3 | maker_Scaffold_1166-augustus-gene-0.33 | -
ENOm: enolase, mitochondria | D-Glycerate 2-phosphate <=> H2O + Phosphoenolpyruvate | mitochondrion | 4.2.1.11 | maker_Scaffold_127-snap-gene-0.84 | -
GLUKA: Glucokinase/hexokinase (glc-A) | ATP + alpha-D-glucose => ADP + alpha-D-glucose 6 phosphate + H+ | cytoplasm | 2.7.1.1, 2.7.1.2 | maker_Scaffold_772-augustus-gene-0.100 | -
PGCM: phosphoglucomutase | D-Glucose 1-phosphate <=> alpha-D-glucose 6 phosphate | cytoplasm | 5.4.2.2, 5.4.2.5 | maker_Scaffold_363-augustus-gene-0.154 | -
PGIA: glucose-6-phosphate isomerase (g6p-A) | alpha-D-glucose 6 phosphate <=> beta-D-Fructose 6-phosphate | cytoplasm | 5.3.1.9 | maker_Scaffold_1569-augustus-gene-0.34 | -
GLUKAh: Glucokinase/hexokinase, chloroplast (glc-A) | ATP + alpha-D-glucose => ADP + alpha-D-glucose 6 phosphate + H+ | chloroplast | 2.7.1.1, 2.7.1.2 | maker_Scaffold_772-augustus-gene-0.100 | -
G6PIh: glucose-6-phosphate isomerase, chloroplast | alpha-D-glucose 6 phosphate <=> beta-D-glucose 6-phosphate | chloroplast | 5.1.3.15, 5.3.1.9 | maker_Scaffold_1569-augustus-gene-0.34 | -
PGIBh: glucose-6-phosphate isomerase, chloroplast (g6p-B) | beta-D-glucose 6-phosphate <=> beta-D-Fructose 6-phosphate | chloroplast | 5.3.1.9 | maker_Scaffold_1569-augustus-gene-0.34 | -
PFKh: phosphofructokinase | ATP + beta-D-Fructose 6-phosphate => ADP + beta-D-Fructose 1,6-bisphosphate + H+ | chloroplast | 2.7.1.11 | maker_Scaffold_143-augustus-gene-0.213 | -
FBAh: fructose-bisphosphate aldolase | beta-D-Fructose 1,6-bisphosphate <=> Dihydroxyacetone phosphate + D-glyceraldehyde 3-phosphate | chloroplast | 4.1.2.13 | (maker_Scaffold_1691-augustus-gene-0.8) or (maker_Scaffold_708-augustus-gene-0.104) | -
GAPDHh: glyceraldehyde 3-phosphate dehydrogenase (NAD) | D-glyceraldehyde 3-phosphate + NAD+ + Phosphate <=> 3-Phospho-D-glyceroyl phosphate + H+ + NADH | chloroplast | 1.2.1.12, 1.2.1.59 | (genemark_Scaffold_1605-abinit-gene-0.9) or (maker_Scaffold_1250-snap-gene-0.71) or (maker_Scaffold_5-augustus-gene-0.183) | -
PGIAh: glucose-6-phosphate isomerase, chloroplast (g6p-A) | alpha-D-glucose 6 phosphate <=> beta-D-Fructose 6-phosphate | chloroplast | 5.3.1.9 | maker_Scaffold_1569-augustus-gene-0.34 | -
PGMTh: phosphoglucomutase, chloroplast | D-Glucose 1-phosphate <=> alpha-D-glucose 6 phosphate | chloroplast | 5.4.2.2, 5.4.2.5 | maker_Scaffold_1137-snap-gene-0.128 | -
GLUKBh: Glucokinase/hexokinase, chloroplast (glc-B) | ATP + beta-D-glucose => ADP + beta-D-glucose 6-phosphate + H+ | chloroplast | - | maker_Scaffold_772-augustus-gene-0.100 | -
PGM: phosphoglycerate mutase | 3-Phospho-D-glycerate <=> D-Glycerate 2-phosphate | cytoplasm | 5.4.2.1, 5.4.2.11, 5.4.2.12 | (maker_Scaffold_266-snap-gene-0.196) or (genemark_Scaffold_586-abinit-gene-0.19) or (maker_Scaffold_77-augustus-gene-0.213) or (maker_Scaffold_77-augustus-gene-0.226) | -
ENO: enolase | D-Glycerate 2-phosphate <=> H2O + Phosphoenolpyruvate | cytoplasm | 4.2.1.11 | maker_Scaffold_127-snap-gene-0.84 | -
PYK: pyruvate kinase | ADP + H+ + Phosphoenolpyruvate => ATP + Pyruvate | cytoplasm | 2.7.1.40 | (maker_Scaffold_138-augustus-gene-0.87) or (maker_Scaffold_273-augustus-gene-0.92) or (genemark_Scaffold_480-abinit-gene-0.6) or (augustus_masked_Scaffold_395-abinit-gene-0.6) | -
PGK: phosphoglycerate kinase | 3-Phospho-D-glycerate + ATP <=> 3-Phospho-D-glyceroyl phosphate + ADP | cytoplasm | 2.7.2.3 | maker_Scaffold_65-augustus-gene-0.259 | -

Genes: maker_Scaffold_1166-augustus-gene-0.33, maker_Scaffold_127-snap-gene-0.84, maker_Scaffold_1691-augustus-gene-0.8, maker_Scaffold_708-augustus-gene-0.104, maker_Scaffold_1569-augustus-gene-0.34, genemark_Scaffold_1605-abinit-gene-0.9, maker_Scaffold_1250-snap-gene-0.71, maker_Scaffold_5-augustus-gene-0.183, maker_Scaffold_772-augustus-gene-0.100, maker_Scaffold_143-augustus-gene-0.213, maker_Scaffold_363-augustus-gene-0.154, maker_Scaffold_266-snap-gene-0.196, genemark_Scaffold_586-abinit-gene-0.19, maker_Scaffold_77-augustus-gene-0.213, maker_Scaffold_77-augustus-gene-0.226, maker_Scaffold_1137-snap-gene-0.128, maker_Scaffold_65-augustus-gene-0.259, maker_Scaffold_138-augustus-gene-0.87, maker_Scaffold_273-augustus-gene-0.92, genemark_Scaffold_480-abinit-gene-0.6, augustus_masked_Scaffold_395-abinit-gene-0.6